One subsystem of Lactobacillus plantarum strain CIF17AN8 (Tjmoutinho/Lactobacillus), a genome-scale metabolic model of Lactiplantibacillus plantarum: 7 reactions and 5 genes.
The model file names no subsystems; reactions are grouped by the subsystem or pathway that their identifiers have in BiGG, VMH, KEGG or MetaCyc, so a group may be only a fragment of its pathway.

reaction | equation | compartment | EC | gene rule | PMID
D-erythrose 4-phosphate:NAD+ oxidoreductase | H2O + NAD + D-Erythrose4-phosphate → NADH + 2 H+ + 4-Phosphoerythronate | cytosol | 1.2.1.72 | 1590_._347_._peg_._1228 or 1590_._347_._peg_._3017 | -
ATP:pyridoxal 5'-phosphotransferase | ATP + Pyridoxal ⇌ ADP + Pyridoxal phosphate + H+ | cytosol | 2.7.1.35 | 1590_._347_._peg_._1097 | -
O-Phospho-4-hydroxy-L-threonine phospho-lyase (adding water) | H2O + 4-(Phosphonooxy)-threonine → Phosphate + 4-Hydroxy-L-threonine | cytosol | 4.2.3.1 | 1590_._347_._peg_._1467 | -
ATP:pyridoxine 5'-phosphotransferase | ATP + Pyridoxol ⇌ ADP + H+ + Pyridoxine phosphate | cytosol | 2.7.1.-, 2.7.1.35 | 1590_._347_._peg_._1097 | -
ATP:pyridoxal 5'-phosphotransferase | ATP + PM ⇌ ADP + H+ + Pyridoxamine phosphate | cytosol | 2.7.1.35 | 1590_._347_._peg_._1097 | -
O-Phospho-4-hydroxy-L-threonine:2-oxoglutarate aminotransferase | 2-Oxoglutarate + 4-(Phosphonooxy)-threonine ⇌ L-Glutamate + 2-Oxo-3-hydroxy-4-phosphobutanoate | cytosol | 2.6.1.52 | 1590_._347_._peg_._755 | -
Pyridoxal 5-phosphate synthase | L-Glutamine + Glyceraldehyde3-phosphate + D-Ribulose5-phosphate → 3 H2O + Phosphate + Pyridoxal phosphate + L-Glutamate + H+ | cytosol | - | - | -

Subsystem: Vitamin B6 metabolism